ecKmarx (ecModels, model): Purine metabolism
Organism: an organism that the file does not name
134 reactions and 62 genes.

- ATP + H2O => ADP + H+ + phosphate in the cytoplasm. ATP phosphohydrolase (EC 3.6.1.3, 3.6.1.5, 3.6.1.8, 3.6.1.15), encoded by CHD1 [KLMA_30300] or ISW1 [KLMA_20408] or ISW2 [KLMA_60284] or MOT1 [KLMA_10772] or MYO2 [KLMA_50113] or SNF2 [KLMA_50295] or YND1 [KLMA_50381].
- ATP + H2O => ADP + H+ + phosphate in the mitochondrion. ATP phosphohydrolase (EC 3.6.1.3, 3.6.1.5, 3.6.1.8, 3.6.1.15), encoded by MOT1 [KLMA_10772] or MYO2 [KLMA_50113].
- ATP => 3,5-cyclic AMP + diphosphate in the cytoplasm. ATP diphosphate-lyase (cyclizing; 3',5'-cyclic-AMP-forming) (EC 4.6.1.1), encoded by CYR1 [KLMA_30227].
- 3,5-cyclic AMP + H2O => pmet_r_0451 in the cytoplasm. adenosine 3',5'-phosphate 5'-nucleotidohydrolase (arm), encoded by PDE1 [KLMA_60406] or PDE2 [KLMA_30588].
- pmet_r_0451 + 1.3228e-05 prot_W0TDH3 => AMP + H+ in the cytoplasm. adenosine 3',5'-phosphate 5'-nucleotidohydrolase (No1), encoded by PDE1 [KLMA_60406].
- pmet_r_0451 + 1.3228e-05 prot_W0TA32 => AMP + H+ in the cytoplasm. adenosine 3',5'-phosphate 5'-nucleotidohydrolase (No2), encoded by PDE2 [KLMA_30588].
- ADP + H2O => AMP + H+ + phosphate in the cytoplasm. ADP phosphohydrolase (EC 3.6.1.5), encoded by YND1 [KLMA_50381].
- ADP + ATP + H+ => P(1),P(4)-bis(5-adenosyl) tetraphosphate + phosphate in the cytoplasm. ADP:ATP adenylyltransferase (EC 2.7.7.53), encoded by APA2 [KLMA_10035].
- AMP + H+ + H2O => ammonium + IMP in the cytoplasm. AMP aminohydrolase (EC 3.5.4.6, 3.5.4.17), encoded by AMD1 [KLMA_70014].
- H2O + IMP => phosphoribosyl-formamido-carboxamide in the cytoplasm. IMP 1,2-hydrolase (decyclizing) (EC 2.1.2.3, 3.5.4.10), encoded by ADE17 [KLMA_40081].
- phosphoribosyl-formamido-carboxamide => H2O + IMP in the cytoplasm. IMP 1,2-hydrolase (decyclizing) (reversible) (EC 2.1.2.3, 3.5.4.10), encoded by ADE17 [KLMA_40081].
- H2O + IMP + NAD => H+ + NADH + xanthosine-5-phosphate in the cytoplasm. IMP:NAD+ oxidoreductase (EC 1.1.1.205), encoded by IMD4 [KLMA_50183].
- ammonium + ATP + xanthosine-5-phosphate => AMP + diphosphate + GMP + 2 H+ in the cytoplasm. Xanthosine-5'-phosphate:ammonia ligase (AMP-forming) (EC 6.3.4.1, 6.3.5.2), encoded by GUA1 [KLMA_10317].
- ATP + GMP => ADP + GDP in the cytoplasm. ATP:GMP phosphotransferase (EC 2.7.4.8), encoded by GUK1 [KLMA_40571].
- diphosphate + GMP => guanine + PRPP in the cytoplasm. GMP:diphosphate 5-phospho-alpha-D-ribosyltransferase (EC 2.4.2.7, 2.4.2.8, 2.4.2.22), encoded by APT1 [KLMA_40587] or HPT1 [KLMA_10294] or XPT1 [KLMA_40502].
- guanine + H+ + H2O => 9H-xanthine + ammonium in the cytoplasm. Guanine aminohydrolase (EC 3.5.4.3), encoded by GUD1 [KLMA_50613].
- H2O + L-glutamine + PRPP + 9.7982e-05 prot_W0T3E2 => 5-phosphoribosylamine + diphosphate + L-glutamate in the cytoplasm. 5-phosphoribosylamine:diphosphate phospho-alpha-D-ribosyltransferase (glutamate-amidating) (No1), encoded by ADE4 [KLMA_10505].
- 5-phosphoribosylamine + ATP + L-glycine => 5-phospho-ribosyl-glycineamide + ADP + H+ + phosphate in the cytoplasm. 5-Phospho-D-ribosylamine:glycine ligase (ADP-forming) (EC 6.3.4.13), encoded by ADE57 [KLMA_30697].
- 10-formyl-THF + 5-phospho-ribosyl-glycineamide + H+ => 5-phosphoribosyl-N-formylglycineamide + THF in the cytoplasm. 10-Formyltetrahydrofolate:5'-phosphoribosylglycinamide formyltransferase (EC 2.1.2.2), encoded by ADE57 [KLMA_30697] or ADE8 [KLMA_30650].
- 5-phosphoribosyl-N-formylglycineamide + ATP + H2O + L-glutamine => 5-phosphoribosyl-N-formylglycineamidine + ADP + H+ + L-glutamate + phosphate in the cytoplasm. 5'-Phosphoribosylformylglycinamide:L-glutamine amido-ligase (ADP-forming) (EC 6.3.5.3), encoded by ADE6 [KLMA_50283].
- 5-phosphoribosyl-N-formylglycineamidine + ATP => 5-phosphoribosyl-5-aminoimidazole + ADP + H+ + phosphate in the cytoplasm. 2-(Formamido)-N1-(5-phosphoribosyl)acetamidine cyclo-ligase (ADP-forming) (EC 6.3.3.1), encoded by ADE57 [KLMA_30697].
- 5-phosphoribosyl-5-aminoimidazole + CO2 => 2 H+ + phosphoribosyl-carboxy-aminoimidazole in the cytoplasm. 1-(5-phospho-D-ribosyl)-5-amino-4-imidazolecarboxylate carboxy-lyase (EC 4.1.1.21), encoded by ADE2 [KLMA_20598].
- ATP + L-aspartate + phosphoribosyl-carboxy-aminoimidazole => 5-phosphoribosyl-4-(N-succinocarboxamide)-5-aminoimidazole + ADP + H+ + phosphate in the cytoplasm. 1-(5-Phosphoribosyl)-5-amino-4-carboxyimidazole:L-aspartate ligase (ADP-forming) (EC 6.3.2.6), encoded by ADE1 [KLMA_10189].
- 5-phosphoribosyl-4-(N-succinocarboxamide)-5-aminoimidazole + 3.7037e-05 prot_W0T7J6 => AICAR + fumarate in the cytoplasm. 1-(5'-Phosphoribosyl)-5-amino-4-(N-succinocarboxamide)-imidazole AMP-lyase (No1), encoded by ADE13 [KLMA_30075].
- AICAR + diphosphate => 5-amino-4-imidazolecarboxyamide + PRPP in the cytoplasm. 1-(5'-Phosphoribosyl)-5-amino-4-imidazolecarboxamide:pyrophosphate phosphoribosyltransferase (EC 2.4.2.7), encoded by APT1 [KLMA_40587].
- 10-formyl-THF + AICAR + 2 H+ => phosphoribosyl-formamido-carboxamide + THF in the cytoplasm. 10-Formyltetrahydrofolate:5'-phosphoribosyl-5-amino-4-imidazolecarboxamide formyltransferase (EC 2.1.2.3), encoded by ADE17 [KLMA_40081].
- AICAR + fumarate + 9.5785e-05 prot_W0T7J6 => 5-phosphoribosyl-4-(N-succinocarboxamide)-5-aminoimidazole in the cytoplasm. 1-(5'-Phosphoribosyl)-5-amino-4-(N-succinocarboxamide)-imidazole AMP-lyase (reversible) (No1), encoded by ADE13 [KLMA_30075].
- GMP + H2O => pmet_r_0474 in the cytoplasm. Guanosine 5'-monophosphate phosphohydrolase (arm), encoded by ISN1 [KLMA_30643] or SDT1 [KLMA_30679].
- 2.9869e-06 prot_W0TA80 + pmet_r_0474 => guanosine + phosphate in the cytoplasm. Guanosine 5'-monophosphate phosphohydrolase (No1), encoded by ISN1 [KLMA_30643].
- guanosine + phosphate + 4.7081e-06 prot_W0TEM5 => alpha-D-ribose 1-phosphate + guanine in the cytoplasm. guanosine:phosphate alpha-D-ribosyltransferase (No1), encoded by PNP1 [KLMA_70249].
- adenine + alpha-D-ribose 1-phosphate + 2.3148e-06 prot_W0TEM5 => adenosine + phosphate in the cytoplasm. Adenosine:phosphate alpha-D-ribosyltransferase (reversible) (No1), encoded by PNP1 [KLMA_70249].
- adenosine + H+ + H2O => ammonium + inosine in the cytoplasm. Adenosine aminohydrolase (EC 3.5.4.4), encoded by TAD1 [KLMA_30705] or TAD2 [KLMA_30405].
- inosine + phosphate + 2.3343e-06 prot_W0TEM5 => alpha-D-ribose 1-phosphate + hypoxanthine in the cytoplasm. inosine:phosphate alpha-D-ribosyltransferase (No1), encoded by PNP1 [KLMA_70249].
- alpha-D-ribose 1-phosphate + hypoxanthine + 2.1872e-06 prot_W0TEM5 => inosine + phosphate in the cytoplasm. inosine:phosphate alpha-D-ribosyltransferase (reversible) (No1), encoded by PNP1 [KLMA_70249].
- adenosine + ATP => pmet_r_0449 in the cytoplasm. ATP:adenosine 5'-phosphotransferase (arm), encoded by ADO1 [KLMA_60427] or URK1 [KLMA_60464].
- pmet_r_0449 + 1.08932e-05 prot_W0TF72 => ADP + AMP + H+ in the cytoplasm. ATP:adenosine 5'-phosphotransferase (No1), encoded by ADO1 [KLMA_60427].
- pmet_r_0449 + 8.6806e-05 prot_W0TEH1 => ADP + AMP + H+ in the cytoplasm. ATP:adenosine 5'-phosphotransferase (No2), encoded by URK1 [KLMA_60464].
- adenosine + phosphate + 4.9603e-06 prot_W0TEM5 => adenine + alpha-D-ribose 1-phosphate in the cytoplasm. Adenosine:phosphate alpha-D-ribosyltransferase (No1), encoded by PNP1 [KLMA_70249].
- adenine + H+ + H2O + 5.0505e-05 prot_W0T8G3 => ammonium + hypoxanthine in the cytoplasm. Adenine aminohydrolase (No1), encoded by AAH1 [KLMA_10747].
- 2.9869e-06 prot_W0TCZ9 + pmet_r_0474 => guanosine + phosphate in the cytoplasm. Guanosine 5'-monophosphate phosphohydrolase (No2), encoded by SDT1 [KLMA_30679].
- ATP + H2O + L-glutamine + xanthosine-5-phosphate => AMP + diphosphate + GMP + 2 H+ + L-glutamate in the cytoplasm. Xanthosine-5'-phosphate:L-glutamine amido-ligase (AMP-forming) (EC 6.3.5.2), encoded by GUA1 [KLMA_10317].
- diphosphate + xanthosine-5-phosphate => 9H-xanthine + PRPP in the cytoplasm. XMP:pyrophosphate phosphoribosyltransferase (EC 2.4.2.8, 2.4.2.22), encoded by HPT1 [KLMA_10294] or XPT1 [KLMA_40502].
- H+ + NADH + xanthosine-5-phosphate => H2O + IMP + NAD in the cytoplasm. IMP:NAD+ oxidoreductase (reversible) (EC 1.1.1.205), encoded by IMD4 [KLMA_50183].
- diphosphate + IMP => hypoxanthine + PRPP in the cytoplasm. IMP:diphosphate phospho-D-ribosyltransferase (EC 2.4.2.8), encoded by HPT1 [KLMA_10294] or XPT1 [KLMA_40502].
- H2O + IMP => pmet_r_0469 in the cytoplasm. Inosine 5'-monophosphate phosphohydrolase (arm), encoded by ISN1 [KLMA_30643] or SDT1 [KLMA_30679].
- 2.9869e-06 prot_W0TA80 + pmet_r_0469 => inosine + phosphate in the cytoplasm. Inosine 5'-monophosphate phosphohydrolase (No1), encoded by ISN1 [KLMA_30643].
- 2.9869e-06 prot_W0TCZ9 + pmet_r_0469 => inosine + phosphate in the cytoplasm. Inosine 5'-monophosphate phosphohydrolase (No2), encoded by SDT1 [KLMA_30679].
- GTP + IMP + L-aspartate + 5.0505e-05 prot_W0TGM4 => adenylo-succinate + GDP + 3 H+ + phosphate in the cytoplasm. IMP:L-aspartate ligase (GDP-forming) (No1), encoded by KLMA_50610.
- adenylo-succinate + 3.7037e-05 prot_W0T7J6 => AMP + fumarate in the cytoplasm. N6-(1,2-dicarboxyethyl)AMP AMP-lyase (fumarate-forming) (No1), encoded by ADE13 [KLMA_30075].
- H2O + xanthosine-5-phosphate => pmet_r_0500 in the cytoplasm. Xanthosine 5'-phosphate phosphohydrolase (arm), encoded by ISN1 [KLMA_30643] or SDT1 [KLMA_30679].
- 2.9869e-06 prot_W0TA80 + pmet_r_0500 => phosphate + xanthosine in the cytoplasm. Xanthosine 5'-phosphate phosphohydrolase (No1), encoded by ISN1 [KLMA_30643].
- phosphate + xanthosine + 4.9603e-06 prot_W0TEM5 => 9H-xanthine + alpha-D-ribose 1-phosphate in the cytoplasm. Xanthosine:orthophosphate ribosyltransferase (No1), encoded by PNP1 [KLMA_70249].
- 2.9869e-06 prot_W0TCZ9 + pmet_r_0500 => phosphate + xanthosine in the cytoplasm. Xanthosine 5'-phosphate phosphohydrolase (No2), encoded by SDT1 [KLMA_30679].
- AMP + diphosphate => adenine + PRPP in the cytoplasm. AMP:diphosphate phospho-D-ribosyltransferase (EC 2.4.2.7, 2.4.2.8), encoded by APT1 [KLMA_40587] or HPT1 [KLMA_10294] or XPT1 [KLMA_40502].
- GDP + H2O => GMP + H+ + phosphate in the cytoplasm. GDP phosphohydrolase (EC 3.6.1.5, 3.6.1.6, 3.6.1.42), encoded by GDA1 [KLMA_30281] or YND1 [KLMA_50381].
- GTP => 3,5-cyclic GMP + diphosphate + H+ in the cytoplasm. GTP diphosphate-lyase (cyclizing; 3',5'-cyclic-GMP-forming) (EC 4.6.1.1, 4.6.1.2), encoded by CYR1 [KLMA_30227].
- 3,5-cyclic GMP + H2O => pmet_r_0478 in the cytoplasm. Guanosine 3',5'-cyclic phosphate 5'-nucleotidohydrolase (arm), encoded by PDE1 [KLMA_60406] or PDE2 [KLMA_30588].
- 1.3228e-05 prot_W0TDH3 + pmet_r_0478 => GMP + H+ in the cytoplasm. Guanosine 3',5'-cyclic phosphate 5'-nucleotidohydrolase (No1), encoded by PDE1 [KLMA_60406].
- 1.3228e-05 prot_W0TA32 + pmet_r_0478 => GMP + H+ in the cytoplasm. Guanosine 3',5'-cyclic phosphate 5'-nucleotidohydrolase (No2), encoded by PDE2 [KLMA_30588].
- H2O + ITP => H+ + IDP + phosphate in the cytoplasm. ITP phosphohydrolase (EC 3.6.1.5), encoded by YND1 [KLMA_50381].
- H2O + IDP => H+ + IMP + phosphate in the cytoplasm. IDP phosphohydrolase (EC 3.6.1.5, 3.6.1.6), encoded by GDA1 [KLMA_30281] or YND1 [KLMA_50381].
- ADP-ribose + H2O => AMP + D-ribose 5-phosphate + 2 H+ in the cytoplasm. ADP-ribose ribophosphohydrolase (EC 3.6.1.13, 3.6.1.21, 3.6.1.-), encoded by YSA1 [KLMA_80296].
- ATP + TRX1 => dATP + H2O + TRX1 disulphide in the cytoplasm. 2'-Deoxyadenosine 5'-triphosphate:oxydized-thioredoxin 2'-oxidoreductase (EC 1.17.4.2), encoded by TRX2 [KLMA_60077].
- GTP + TRX1 => dGTP + H2O + TRX1 disulphide in the cytoplasm. 2'-Deoxyguanosine 5'-triphosphate:oxydized-thioredoxin 2'-oxidoreductase (EC 1.17.4.2), encoded by TRX2 [KLMA_60077].
- dGTP + H2O => pmet_r_0485 in the cytoplasm. 2'-Deoxyguanosine 5'-triphosphate diphosphohydrolase (arm), encoded by GDA1 [KLMA_30281] or HAM1 [KLMA_30042] or YND1 [KLMA_50381].
- 6.1866e-07 prot_W0T9T1 + pmet_r_0485 => dGMP + diphosphate + 2 H+ in the cytoplasm. 2'-Deoxyguanosine 5'-triphosphate diphosphohydrolase (No1), encoded by GDA1 [KLMA_30281].
- dGMP + H2O => pmet_r_0487 in the cytoplasm. 2'-Deoxyguanosine 5'-monophosphate phosphohydrolase (arm), encoded by ISN1 [KLMA_30643] or SDT1 [KLMA_30679].
- 2.9869e-06 prot_W0TA80 + pmet_r_0487 => 2'-deoxyguanosine + phosphate in the cytoplasm. 2'-Deoxyguanosine 5'-monophosphate phosphohydrolase (No1), encoded by ISN1 [KLMA_30643].
- 2'-deoxyguanosine + phosphate + 4.9603e-06 prot_W0TEM5 => 2-deoxy-D-ribose 1-phosphate + guanine in the cytoplasm. Deoxyguanosine:orthophosphate ribosyltransferase (No1), encoded by PNP1 [KLMA_70249].
- 2.9869e-06 prot_W0TCZ9 + pmet_r_0487 => 2'-deoxyguanosine + phosphate in the cytoplasm. 2'-Deoxyguanosine 5'-monophosphate phosphohydrolase (No2), encoded by SDT1 [KLMA_30679].
- 6.1866e-07 prot_W0T6V3 + pmet_r_0485 => dGMP + diphosphate + 2 H+ in the cytoplasm. 2'-Deoxyguanosine 5'-triphosphate diphosphohydrolase (No2), encoded by HAM1 [KLMA_30042].
- 6.1866e-07 prot_W0TC99 + pmet_r_0485 => dGMP + diphosphate + 2 H+ in the cytoplasm. 2'-Deoxyguanosine 5'-triphosphate diphosphohydrolase (No3), encoded by YND1 [KLMA_50381].
- guanosine 3-diphosphate 5-triphosphate + H2O => guanosine 3,5-bis(diphosphate) + H+ + phosphate in the cytoplasm. guanosine 3'-diphosphate 5'-triphosphate 5'-phosphohydrolase (EC 3.6.1.11, 3.6.1.40), encoded by PPX1 [KLMA_40488].
- dGDP + 2 H+ + phosphoenolpyruvate + 1.1973e-06 prot_W0TDT2 => dGTP + pyruvate in the cytoplasm. dGTP:pyruvate 2-O-phosphotransferase (No1), encoded by CDC19 [KLMA_60219].
- AMP + ATP => pmet_r_0446 in the cytoplasm. ATP:AMP phosphotransferase (arm), encoded by ADK1 [KLMA_20165] or ADK2 [KLMA_30292].
- pmet_r_0446 + 5.5556e-06 prot_W0T6D1 => 2 ADP in the cytoplasm. ATP:AMP phosphotransferase (No1), encoded by ADK1 [KLMA_20165].
- pmet_r_0446 + 2.3742e-06 prot_W0T7I7 => 2 ADP in the cytoplasm. ATP:AMP phosphotransferase (No2), encoded by ADK2 [KLMA_30292].
- AMP + H2O => pmet_r_0448 in the cytoplasm. Adenosine 5'-monophosphate phosphohydrolase (arm), encoded by ISN1 [KLMA_30643] or SDT1 [KLMA_30679].
- pmet_r_0448 + 5.5556e-06 prot_W0TA80 => adenosine + phosphate in the cytoplasm. Adenosine 5'-monophosphate phosphohydrolase (No1), encoded by ISN1 [KLMA_30643].
- pmet_r_0448 + 5.5556e-06 prot_W0TCZ9 => adenosine + phosphate in the cytoplasm. Adenosine 5'-monophosphate phosphohydrolase (No2), encoded by SDT1 [KLMA_30679].
- ATP + GDP + H+ + 1.0522e-06 prot_W0T4F5 => ADP + GTP in the cytoplasm. ATP:GDP phosphotransferase (No1), encoded by NDK1 [KLMA_10663].
- GTP + H2O => pmet_r_0455 in the cytoplasm. GTP phosphohydrolase (arm), encoded by DNM1 [KLMA_20110] or FZO1 [KLMA_10794] or GEM1 [KLMA_30595] or GUF1 [KLMA_10222] or MGM1 [KLMA_20808] or RHO2 [KLMA_80208] or SAR1 [KLMA_40556] or VPS1 [KLMA_30071] or YND1 [KLMA_50381].
- pmet_r_0455 + 1.8519e-07 prot_W0T677 => GDP + 2 H+ + phosphate in the cytoplasm. GTP phosphohydrolase (No1), encoded by DNM1 [KLMA_20110].
- pmet_r_0455 + 1.8519e-07 prot_W0T6K0 => GDP + 2 H+ + phosphate in the cytoplasm. GTP phosphohydrolase (No2), encoded by FZO1 [KLMA_10794].
- pmet_r_0455 + 1.8519e-07 prot_W0T919 => GDP + 2 H+ + phosphate in the cytoplasm. GTP phosphohydrolase (No3), encoded by GEM1 [KLMA_30595].
- pmet_r_0455 + 1.8519e-07 prot_W0T6Z0 => GDP + 2 H+ + phosphate in the cytoplasm. GTP phosphohydrolase (No4), encoded by GUF1 [KLMA_10222].
- pmet_r_0455 + 1.8519e-07 prot_W0T8X7 => GDP + 2 H+ + phosphate in the cytoplasm. GTP phosphohydrolase (No5), encoded by MGM1 [KLMA_20808].
- pmet_r_0455 + 1.8519e-07 prot_W0TK32 => GDP + 2 H+ + phosphate in the cytoplasm. GTP phosphohydrolase (No6), encoded by RHO2 [KLMA_80208].
- pmet_r_0455 + 1.8519e-07 prot_W0TAY6 => GDP + 2 H+ + phosphate in the cytoplasm. GTP phosphohydrolase (No7), encoded by SAR1 [KLMA_40556].
- pmet_r_0455 + 1.8519e-07 prot_W0T9A1 => GDP + 2 H+ + phosphate in the cytoplasm. GTP phosphohydrolase (No8), encoded by VPS1 [KLMA_30071].
- pmet_r_0455 + 1.8519e-07 prot_W0TC99 => GDP + 2 H+ + phosphate in the cytoplasm. GTP phosphohydrolase (No9), encoded by YND1 [KLMA_50381].
- GTP + H2O => pmet_r_0456 in the cytoplasm. GTP diphosphohydrolase (diphosphate-forming); (arm), encoded by GDA1 [KLMA_30281] or HAM1 [KLMA_30042] or YND1 [KLMA_50381].
- pmet_r_0456 + 6.1866e-07 prot_W0T9T1 => diphosphate + GMP + 2 H+ in the cytoplasm. GTP diphosphohydrolase (diphosphate-forming); (No1), encoded by GDA1 [KLMA_30281].
- pmet_r_0456 + 6.1866e-07 prot_W0T6V3 => diphosphate + GMP + 2 H+ in the cytoplasm. GTP diphosphohydrolase (diphosphate-forming); (No2), encoded by HAM1 [KLMA_30042].
- 6.1866e-07 prot_W0TC99 + pmet_r_0456 => diphosphate + GMP + 2 H+ in the cytoplasm. GTP diphosphohydrolase (diphosphate-forming); (No3), encoded by YND1 [KLMA_50381].
- GDP + 2 H+ + phosphoenolpyruvate + 1.1973e-06 prot_W0TDT2 => GTP + pyruvate in the cytoplasm. GTP:pyruvate 2-O-phosphotransferase (No1), encoded by CDC19 [KLMA_60219].
- H2O + ITP => pmet_r_0464 in the cytoplasm. Inosine 5'-triphosphate pyrophosphohydrolase (arm), encoded by GDA1 [KLMA_30281] or HAM1 [KLMA_30042] or YND1 [KLMA_50381].
- 6.1866e-07 prot_W0T9T1 + pmet_r_0464 => diphosphate + H+ + IMP in the cytoplasm. Inosine 5'-triphosphate pyrophosphohydrolase (No1), encoded by GDA1 [KLMA_30281].
- 6.1866e-07 prot_W0T6V3 + pmet_r_0464 => diphosphate + H+ + IMP in the cytoplasm. Inosine 5'-triphosphate pyrophosphohydrolase (No2), encoded by HAM1 [KLMA_30042].
- 6.1866e-07 prot_W0TC99 + pmet_r_0464 => diphosphate + H+ + IMP in the cytoplasm. Inosine 5'-triphosphate pyrophosphohydrolase (No3), encoded by YND1 [KLMA_50381].
- H2O + oxygen + urate + 1.5347e-05 prot_W0T534 => 5-hydroxyisourate + hydrogen peroxide in the cytoplasm. Urate:oxygen oxidoreductase (No1), encoded by KLMA_20057.
- 5-hydroxyisourate + H2O + 1.1574e-05 prot_W0TCZ2 => 5-hydroxy-2-oxo-4-ureido-2,5-dihydro-1H-imidazole-5-carboxylate in the cytoplasm. 5-hydroxyisourate amidohydrolase (No1), encoded by KLMA_60206.
- 5-hydroxy-2-oxo-4-ureido-2,5-dihydro-1H-imidazole-5-carboxylate + 1.1574e-05 prot_W0TCZ2 => 5-hydroxyisourate + H2O in the cytoplasm. 5-hydroxyisourate amidohydrolase (reversible) (No1), encoded by KLMA_60206.
- H2O + XTP => pmet_r_0501 in the cytoplasm. XTP pyrophosphohydrolase (arm), encoded by GDA1 [KLMA_30281] or HAM1 [KLMA_30042] or YND1 [KLMA_50381].
- 6.1866e-07 prot_W0T9T1 + pmet_r_0501 => diphosphate + H+ + xanthosine-5-phosphate in the cytoplasm. XTP pyrophosphohydrolase (No1), encoded by GDA1 [KLMA_30281].
- 6.1866e-07 prot_W0T6V3 + pmet_r_0501 => diphosphate + H+ + xanthosine-5-phosphate in the cytoplasm. XTP pyrophosphohydrolase (No2), encoded by HAM1 [KLMA_30042].
- 6.1866e-07 prot_W0TC99 + pmet_r_0501 => diphosphate + H+ + xanthosine-5-phosphate in the cytoplasm. XTP pyrophosphohydrolase (No3), encoded by YND1 [KLMA_50381].
- dITP + H2O => pmet_r_0504 in the cytoplasm. 2'-Deoxyinosine-5'-triphosphate pyrophosphohydrolase (arm), encoded by GDA1 [KLMA_30281] or HAM1 [KLMA_30042] or YND1 [KLMA_50381].
- 6.1866e-07 prot_W0T9T1 + pmet_r_0504 => 2'-deoxyinosine 5-phosphate + diphosphate + H+ in the cytoplasm. 2'-Deoxyinosine-5'-triphosphate pyrophosphohydrolase (No1), encoded by GDA1 [KLMA_30281].
- 6.1866e-07 prot_W0T6V3 + pmet_r_0504 => 2'-deoxyinosine 5-phosphate + diphosphate + H+ in the cytoplasm. 2'-Deoxyinosine-5'-triphosphate pyrophosphohydrolase (No2), encoded by HAM1 [KLMA_30042].
- 6.1866e-07 prot_W0TC99 + pmet_r_0504 => 2'-deoxyinosine 5-phosphate + diphosphate + H+ in the cytoplasm. 2'-Deoxyinosine-5'-triphosphate pyrophosphohydrolase (No3), encoded by YND1 [KLMA_50381].
- ADP + GTP + 5.623e-06 prot_W0T4F5 => ATP + GDP + H+ in the cytoplasm. ATP:GDP phosphotransferase (reversible) (No1), encoded by NDK1 [KLMA_10663].
- (-)-ureidoglycolate + 2 H+ + H2O => 2 ammonium + CO2 + glyoxylate in the cytoplasm. (S)-ureidoglycolate amidohydrolase (decarboxylating) (EC 3.5.3.19), encoded by DAL3 [KLMA_10818].
- 3-phospho-5-adenylyl sulfate + H2O => adenosine 3',5'-bismonophosphate + 2 H+ + sulphate in the cytoplasm. 3'-phosphoadenylyl-sulfate sulfohydrolase; (EC 3.6.1.9, 3.6.2.2), encoded by NPP1 [KLMA_10559].
- ATP + H+ + sulphate + 1.1384e-05 prot_W0TFG9 => 5-adenylyl sulfate + diphosphate in the cytoplasm. ATP:sulfate adenylyltransferase (No1), encoded by MET3 [KLMA_80061].
- 5-adenylyl sulfate + ATP => P(1),P(4)-bis(5-adenosyl) tetraphosphate + sulphate in the cytoplasm. APS:ATP adenylyltransferase (EC 2.7.7.53), encoded by APA2 [KLMA_10035].
- 5-adenylyl sulfate + ATP + 6.3131e-05 prot_W0T7J3 => 3-phospho-5-adenylyl sulfate + ADP + H+ in the cytoplasm. ATP:adenylylsulfate 3'-phosphotransferase (No1), encoded by MET14 [KLMA_30070].
- allantoate + H2O => (-)-ureidoglycolate + urea in the cytoplasm. Allantoate amidinohydrolase (EC 3.5.3.4), encoded by DAL2 [KLMA_40512].
- allantoin + H2O => allantoate + H+ in the cytoplasm. Allantoin amidohydrolase (EC 3.5.2.5), encoded by DAL1 [KLMA_10192].
- allantoate + H+ => allantoin + H2O in the cytoplasm. Allantoin amidohydrolase (reversible) (EC 3.5.2.5), encoded by DAL1 [KLMA_10192].
- 2'-deoxyadenosine + H+ + H2O => 2'-deoxyinosine + ammonium in the cytoplasm. Deoxyadenosine aminohydrolase (EC 3.5.4.4), encoded by TAD1 [KLMA_30705] or TAD2 [KLMA_30405].
- 2'-deoxyinosine + phosphate + 3.268e-06 prot_W0TEM5 => 2-deoxy-D-ribose 1-phosphate + hypoxanthine in the cytoplasm. Deoxyinosine:orthophosphate ribosyltransferase (No1), encoded by PNP1 [KLMA_70249].
- ATP + dAMP => pmet_r_0480 in the cytoplasm. ATP:dAMP phosphotransferase (arm), encoded by ADK1 [KLMA_20165] or ADK2 [KLMA_30292] or FAP7 [KLMA_50317].
- 1.1111e-05 prot_W0T6D1 + pmet_r_0480 => ADP + dADP in the cytoplasm. ATP:dAMP phosphotransferase (No1), encoded by ADK1 [KLMA_20165].
- ADP + dADP => pmet_r_0480_REV in the cytoplasm. ATP:dAMP phosphotransferase (reversible) (arm), encoded by ADK1 [KLMA_20165] or ADK2 [KLMA_30292] or FAP7 [KLMA_50317].
- 3.5476e-07 prot_W0T6D1 + pmet_r_0480_REV => ATP + dAMP in the cytoplasm. ATP:dAMP phosphotransferase (reversible) (No1), encoded by ADK1 [KLMA_20165].
- dAMP + H2O => pmet_r_0491 in the cytoplasm. 2'-Deoxyadenosine 5'-monophosphate phosphohydrolase (arm), encoded by ISN1 [KLMA_30643] or SDT1 [KLMA_30679].
- 2.9869e-06 prot_W0TA80 + pmet_r_0491 => 2'-deoxyadenosine + phosphate in the cytoplasm. 2'-Deoxyadenosine 5'-monophosphate phosphohydrolase (No1), encoded by ISN1 [KLMA_30643].
- 2'-deoxyadenosine + phosphate + 4.9603e-06 prot_W0TEM5 => 2-deoxy-D-ribose 1-phosphate + adenine in the cytoplasm. Deoxyadenosine:orthophosphate ribosyltransferase (No1), encoded by PNP1 [KLMA_70249].
- 2.9869e-06 prot_W0TCZ9 + pmet_r_0491 => 2'-deoxyadenosine + phosphate in the cytoplasm. 2'-Deoxyadenosine 5'-monophosphate phosphohydrolase (No2), encoded by SDT1 [KLMA_30679].
- 2.3742e-06 prot_W0T7I7 + pmet_r_0480_REV => ATP + dAMP in the cytoplasm. ATP:dAMP phosphotransferase (reversible) (No2), encoded by ADK2 [KLMA_30292].
- 3.5476e-07 prot_W0TDU0 + pmet_r_0480_REV => ATP + dAMP in the cytoplasm. ATP:dAMP phosphotransferase (reversible) (No3), encoded by FAP7 [KLMA_50317].
- 2.3742e-06 prot_W0T7I7 + pmet_r_0480 => ADP + dADP in the cytoplasm. ATP:dAMP phosphotransferase (No2), encoded by ADK2 [KLMA_30292].
- pmet_r_0480 + 1.1111e-05 prot_W0TDU0 => ADP + dADP in the cytoplasm. ATP:dAMP phosphotransferase (No3), encoded by FAP7 [KLMA_50317].

Genes: CHD1, ISW1, ISW2, MOT1, MYO2, SNF2, YND1, CYR1, APA2, AMD1, APT1, HPT1, XPT1, GDA1, GUK1, DAL3, NPP1, YSA1, ADE17, IMD4, GUA1, TAD1, TAD2, GUD1, TRX2, DAL2, DAL1, PPX1, ADE57, ADE2, ADE8, ADE6, ADE1, CDC19, ADK1, ADK2, ISN1, SDT1, ADO1, URK1, PDE1, PDE2, NDK1, DNM1, FZO1, GEM1, GUF1, MGM1, RHO2, SAR1, VPS1, HAM1, MET14, MET3, ADE4, ADE13, KLMA_50610, AAH1, FAP7, PNP1, KLMA_20057, KLMA_60206